One subsystem of GCA_029023865.1 (dienerlab/2026_strain_course), a genome-scale metabolic model of an organism or community that the file does not name: 7 reactions and 3 genes.

reaction | equation | compartment | EC | gene rule | PMID
D-glucuronate aldose-ketose-isomerase | Glucuronate <=> D-Fructuronate | cytosol | 5.3.1.12 | CP118969_1_793 | -
D-glucuronate aldose-ketose-isomerase | beta-D-Glucuronic acid <=> D-Fructuronate | cytosol | 5.3.1.12 | CP118969_1_793 | -
ATP:2-dehydro-3-deoxy-D-gluconate 6-phosphotransferase | ATP + 2-keto-3-deoxygluconate => H+ + ADP + 2-Keto-3-deoxy-6-phosphogluconate | cytosol | 2.7.1.178, 2.7.1.45 | CP118969_1_794 | -
D-Galacturonate aldose-ketose-isomerase | D-Galacturonate <=> D-Tagaturonate | cytosol | 5.3.1.12 | CP118969_1_793 | -
D-Galacturonate aldose-ketose-isomerase | galacturonate <=> D-Tagaturonate | cytosol | 5.3.1.12 | CP118969_1_793 | -
D-4-Hydroxy-2-oxoglutarate glyoxylate-lyase | (2R)-2-hydroxy-4-oxopentanedioate <=> Pyruvate + Glyoxalate | cytosol | 4.1.1.112 | CP118969_1_1857 | -
ATP:2-dehydro-3-deoxy-D-gluconate 6-phosphotransferase | ATP + 2-keto-3-deoxygluconate => H+ + ADP + 2-Dehydro-3-deoxy-D-galactonate 6-phosphate | cytosol | 2.7.1.178, 2.7.1.45 | CP118969_1_794 | -

Genes: CP118969_1_793, CP118969_1_794, CP118969_1_1857

Subsystem: D-galacturonate degradation I